Cytochrome metabolism in Homo sapiens
Subsystem of Recon205_20150128 (opencobra/cobratoolbox), a genome-scale metabolic model of Homo sapiens. It holds 15 reactions and 16 genes.

reaction | equation | compartment | EC | gene rule | PMID
4NPHSULT: 4-Nitrophenol Sulfotransferase | (2R,3S,4R,5R)-5-(6-amino-9H-purin-9-yl)-4-hydroxy-2-({[(sulfonatooxy)phosphinato]oxy}methyl)oxolan-3-yl phosphate + 4-nitrophenolate → H+ + adenosine 3',5'-bismonophosphate(4-) + 4-Nitrophenyl sulfate | cytosol | 2.8.2.1 | (SULT1A2) or (SULT1A1) or (SULT1A2) or (SULT1A3) or (SULT1A1) or (SULT1A3) or (SULT1A1) or (SULT1A1) or (SULT1A3) or (SULT1A1) | 11535246, 15293241
FAH1: Fatty acid omega-hydroxylase | O2 + H+ + NADPH + laurate → H2O + NADP+ + omega hydroxy dodecanoate (n-C12:0) | cytosol | - | CYP4A11 | 11996015, 7679927, 8274222
FAH2: Fatty acid omega-hydroxylase | O2 + H+ + NADPH + tetradecanoate (n-C14:0) → H2O + NADP+ + omega hydroxy tetradecanoate (n-C14:0) | cytosol | - | CYP4A11 | 11996015, 7679927, 8274222
FAH3: Fatty acid omega-hydroxylase | O2 + H+ + NADPH + Hexadecanoate (n-C16:0) → H2O + NADP+ + omega hydroxy hexadecanoate (n-C16:0) | cytosol | 1.14.13. | CYP4A11 | 11996015, 7679927, 8274222
P4502A6: cytochrome P450 2A6 | O2 + H+ + NADPH + Coumarin; 2H-1-Benzopyran-2-one → H2O + NADP+ + umbelliferone | cytosol | 1.14.14.1 | (CYP2A13) or (CYP2A6) | 15579107, 9827545
P4502C18: cytochrome P450 2C18 | 0.5 O2 + H+ + NADPH + antipyrine → NADP+ + methanol + demethylated antipyrine | cytosol | 1.14.14.1 | CYP2C18 | 15579107, 8110777
P4502C19: cytochrome P450 2C19 | O2 + H+ + NADPH + Omeprazole c → H2O + NADP+ + 5 hydroxy omeprazole | cytosol | - | CYP2C19 | 15579107, 3442670
P4502C8: cytochrome P450 2C8 | O2 + H+ + NADPH + paclitaxel → H2O + NADP+ + 6 alpha hydroxy taxol/ 6 alpha hydroxy paclitaxel | cytosol | - | (CYP2C8) or (CYP2C8) | 15579107
P4502C9: cytochrome P450 2C9 | O2 + H+ + NADPH + Tolbutamide c → H2O + NADP+ + 4 hydroxy tolbutamide | cytosol | 1.14.14.1 | CYP2C9 | 15579107, 2827463, 3032244
P4502D6: cytochrome P450 2D6 | O2 + H+ + NADPH + Debrisoquine c → H2O + NADP+ + 4 hydroxy debrisoquine | cytosol | - | CYP2D6 | 15579107
P4502E1: cytochrome P450 2E1 | O2 + H+ + NADPH + 4-nitrophenolate → H2O + 2-hydroxy-4-nitrophenolate + NADP+ | cytosol | - | CYP2E1 | 15579107, 3233219
P4502F1: cytochrome P450 2F1 | O2 + H+ + NADPH + naphthalene → H2O + NADP+ + naphthalene epoxide | cytosol | - | CYP2F1 | 15579107, 1974816
P4503A4: cytochrome P450 3A4 | O2 + H+ + NADPH + Nifedipine c → H2O + NADP+ + hydroxy nifedipine | cytosol | - | CYP3A4 | 11726664, 15579107, 3460094
P4503A5: cytochrome P450 3A5 | O2 + H+ + NADPH + aflatoxin B1 → H2O + NADP+ + aflatoxin B1 exo-8,9-epoxide | cytosol | - | CYP3A5 | 15579107
P4504F123r: cytochrome p450 4F12/4F2 | O2 + H+ + NADPH + Ebastine c → H2O + NADP+ + hydroxylated ebastine | endoplasmic reticulum | - | CYP4F12 | 15579107